Nucleotide Salvage Pathway in an organism or community that the file does not name
Subsystem of SRR9205603.asm1 (Gibbons-Lab/2021_microbiome_course_data), a genome-scale metabolic model of an organism or community that the file does not name. It holds 119 reactions and 61 genes.
The model file names no subsystems; reactions are grouped by the subsystem or pathway that their identifiers have in BiGG, VMH, KEGG or MetaCyc, so a group may be only a fragment of its pathway.

- 3 UMP + H2O -> Phosphate + Uridine in the periplasm. 3'-nucleotidase (UMP) (periplasm) (EC 3.1.3.6), encoded by k141_107_62.
- 3 CMP + H2O -> Cytidine + Phosphate in the periplasm. 3'-nucleotidase (CMP) (periplasm) (EC 3.1.3.6), encoded by k141_107_62 or k141_66_16.
- 3 AMP + H2O -> Adenosine + Phosphate in the periplasm. 3'-nucleotidase (AMP) (periplasm) (EC 3.1.3.6), encoded by k141_107_62 or k141_66_16.
- Guanosine 3 phosphate + H2O -> Guanosine + Phosphate in the periplasm. 3'-nucleotidase (GMP) (periplasm) (EC 3.1.3.6), encoded by k141_107_62.
- AMP + ATP <-> 2 ADP in the cytosol. Adenylate kinase (EC 2.7.4.3), encoded by k141_21_7.
- AMP + GTP <-> ADP + GDP in the cytosol. Adentylate kinase (GTP) (EC 2.7.4.10, 2.7.4.4), encoded by k141_21_7.
- ATP -> CAMP + Diphosphate in the cytosol. Adenylate cyclase (EC 4.6.1.1), no gene assigned.
- CAMP + H2O -> AMP + H+ in the cytosol. 3',5'-cyclic-nucleotide phosphodiesterase (EC 3.1.4.17, 3.1.4.53), encoded by k141_121_98.
- ADPribose + H2O -> AMP + 2 H+ + Alpha-D-Ribose 5-phosphate in the cytosol. ADPribose diphosphatase (EC 3.6.1.13), encoded by k141_109_78.
- AMP + H2O -> Adenine + Alpha-D-Ribose 5-phosphate in the cytosol. AMP nucleosidase (EC 3.2.2.4), encoded by k141_42_10.
- Adenine + 5-Phospho-alpha-D-ribose 1-diphosphate -> AMP + Diphosphate in the cytosol. Adenine phosphoribosyltransferase (EC 2.4.2.7, 2.4.2.8), encoded by k141_111_170 or k141_145_42 or k141_21_6 or k141_59_13.
- Adenosine + Phosphate <-> Adenine + Alpha-D-Ribose 1-phosphate in the cytosol. Purine-nucleoside phosphorylase (Adenosine) (EC 2.4.2.1), encoded by k141_116_15 or k141_69_37.
- Deoxyadenosine + Phosphate <-> 2-Deoxy-D-ribose 1-phosphate + Adenine in the cytosol. Purine-nucleoside phosphorylase (Deoxyadenosine) (EC 2.4.2.1), encoded by k141_116_15 or k141_69_37.
- Deoxyuridine + Phosphate <-> 2-Deoxy-D-ribose 1-phosphate + Uracil in the cytosol. Deoxyuridine phosphorylase (EC 2.4.2.1, 2.4.2.2, 2.4.2.3, 2.4.2.4), encoded by k141_116_15 or k141_69_37.
- Deoxyguanosine + Phosphate <-> 2-Deoxy-D-ribose 1-phosphate + Guanine in the cytosol. Purine-nucleoside phosphorylase (Deoxyguanosine) (EC 2.4.2.1, 2.4.2.4), encoded by k141_116_15 or k141_69_37.
- Deoxyinosine + Phosphate <-> 2-Deoxy-D-ribose 1-phosphate + Hypoxanthine in the cytosol. Purine-nucleoside phosphorylase (Deoxyinosine) (EC 2.4.2.1, 2.4.2.4), encoded by k141_116_15 or k141_69_37.
- Phosphate + Thymidine <-> 2-Deoxy-D-ribose 1-phosphate + Thymine in the cytosol. Thymidine phosphorylase (EC 2.4.2.2, 2.4.2.4), encoded by k141_116_15.
- Hypoxanthine + 5-Phospho-alpha-D-ribose 1-diphosphate -> IMP + Diphosphate in the cytosol. Hypoxanthine phosphoribosyltransferase (Hypoxanthine) (EC 2.4.2.8), encoded by k141_21_6.
- H2O + IMP -> Inosine + Phosphate in the cytosol. 5'-nucleotidase (IMP) (EC 3.1.3.5, 3.1.3.99), encoded by k141_66_16.
- Inosine + Phosphate <-> Hypoxanthine + Alpha-D-Ribose 1-phosphate in the cytosol. Purine-nucleoside phosphorylase (Inosine) (EC 2.4.2.1, 2.4.2.15), encoded by k141_116_15 or k141_69_37.
- Guanosine + Phosphate <-> Guanine + Alpha-D-Ribose 1-phosphate in the cytosol. Purine-nucleoside phosphorylase (Guanosine) (EC 2.4.2.1, 2.4.2.15), encoded by k141_116_15 or k141_69_37.
- Guanine + H2O + H+ -> Ammonium + Xanthine in the cytosol. Guanine deaminase (EC 3.5.4.3), encoded by k141_59_108.
- Phosphate + Xanthosine <-> Alpha-D-Ribose 1-phosphate + Xanthine in the cytosol. Purine-nucleoside phosphorylase (Xanthosine) (EC 2.4.2.-, 2.4.2.1), encoded by k141_116_15.
- 5-Phospho-alpha-D-ribose 1-diphosphate + Xanthine -> Diphosphate + Xanthosine 5'-phosphate in the cytosol. Xanthine phosphoribosyltransferase (EC 2.4.2.22, 2.4.2.8), encoded by k141_21_6 or k141_59_13.
- H2O + Xanthosine 5'-phosphate -> Phosphate + Xanthosine in the cytosol. 5'-nucleotidase (XMP) (EC 3.1.3.5), encoded by k141_32_12 or k141_66_16.
- Guanine + 5-Phospho-alpha-D-ribose 1-diphosphate -> GMP + Diphosphate in the cytosol. Guanine phosphoribosyltransferase (EC 2.4.2.22, 2.4.2.7, 2.4.2.8), encoded by k141_111_170 or k141_145_42 or k141_21_6.
- ATP + GMP <-> ADP + GDP in the cytosol. Guanylate kinase (GMP:ATP) (EC 2.7.4.8), encoded by k141_51_33.
- GMP + H2O -> Guanosine + Phosphate in the cytosol. 5'-nucleotidase (GMP) (EC 3.1.3.5), encoded by k141_32_12 or k141_66_16.
- 5,6-dihydrouracil + NAD+ <-> H+ + NADH + Uracil in the cytosol. Dihydrouracil dehydrogenase (NAD) (EC 1.3.1.1), encoded by k141_140_47.
- 5-Phospho-alpha-D-ribose 1-diphosphate + Uracil -> Diphosphate + UMP in the cytosol. Uracil phosphoribosyltransferase (EC 2.4.2.9), encoded by k141_109_30.
- H2O + UMP -> Phosphate + Uridine in the cytosol. 5'-nucleotidase (UMP) (EC 3.1.3.5), encoded by k141_32_12 or k141_66_16.
- ATP + Uridine -> ADP + H+ + UMP in the cytosol. Uridine kinase  ATPUridine (EC 2.7.1.213, 2.7.1.48), encoded by k141_32_42 or k141_59_194.
- ATP + UMP <-> ADP + UDP in the cytosol. UMP kinase (EC 2.7.4.14, 2.7.4.22, 2.7.4.4), encoded by k141_110_3 or k141_140_45 or k141_86_92 or (k141_110_3 and k141_86_92).
- GTP + Uridine -> GDP + H+ + UMP in the cytosol. Uridine kinase (GTP:Uridine) (EC 2.7.1.48), encoded by k141_32_42 or k141_59_194.
- 2 ATP + H+ -> P1,P4-Bis(5'-adenosyl) tetraphosphate + Diphosphate in the cytosol. Ap4A synthetase (EC 2.7.7), encoded by k141_146_73 or k141_149_16.
- P1,P4-Bis(5'-adenosyl) tetraphosphate + H2O -> 2 ADP + 2 H+ in the cytosol. Ap4A hydrolase (EC 3.6.1.41), no gene assigned.
- ATP + H2O + H+ -> ITP + Ammonium in the cytosol. ATP amine hydrolysis (spontaneous) (EC 3.5.4.17, 3.5.4.18), spontaneous (no gene).
- AMP + ITP <-> ADP + IDP in the cytosol. Adentylate kinase (ITP), encoded by k141_21_7.
- H2O + ITP -> H+ + IDP + Phosphate in the cytosol. Nucleoside-triphosphatase (ITP) (EC 3.6.1.5), encoded by k141_86_102.
- H2O + ITP -> H+ + IMP + Diphosphate in the cytosol. Nucleoside triphosphate pyrophosphorylase (itp) (EC 3.6.1.-, 3.6.1.8, 3.6.1.9), encoded by k141_107_55 or k141_65_45.
- Cytosine + H2O + H+ -> Ammonium + Uracil in the cytosol. Cytosine deaminase (EC 3.5.4.1), encoded by k141_86_84.
- ATP + CMP <-> ADP + CDP in the cytosol. Cytidylate kinase (CMP) (EC 2.7.4.14, 2.7.4.25), encoded by k141_110_3 or k141_140_45.
- ATP + CDP <-> ADP + CTP in the cytosol. Nucleoside-diphosphate kinase (ATP:CDP) (EC 2.7.4.6), encoded by k141_150_21 or k141_21_7.
- CTP + H2O -> CDP + H+ + Phosphate in the cytosol. Nucleoside-triphosphatase (CTP) (EC 3.6.1.15, 3.6.1.5), encoded by k141_86_102.
- CDP + H+ + Phosphoenolpyruvate -> CTP + Pyruvate in the cytosol. Pyruvate kinase(4) (EC 2.7.1.40), encoded by k141_26_34.
- CTP + H2O -> CMP + H+ + Diphosphate in the cytosol. Nucleoside triphosphate pyrophosphorylase (ctp) (EC 3.6.1.65, 3.6.1.8, 3.6.1.9), encoded by k141_120_21 or k141_65_45.
- CTP + Reduced thioredoxin -> DCTP + H2O + Oxidized thioredoxin in the cytosol. Ribonucleoside triphosphate reductase  CTP (EC 1.17.4.2), encoded by k141_51_49 or k141_86_68.
- DCTP + H2O + H+ -> DUTP + Ammonium in the cytosol. DCTP deaminase (EC 3.5.4.13), encoded by k141_140_31.
- DUTP + H2O -> DUMP + H+ + Diphosphate in the cytosol. DUTP diphosphatase (EC 3.6.1.-, 3.6.1.23, 3.6.1.9), encoded by k141_137_79 or k141_65_45.
- DUMP + H2O -> Deoxyuridine + Phosphate in the cytosol. 5'-nucleotidase (dUMP) (EC 3.1.3.5, 3.1.3.89), encoded by k141_32_12 or k141_66_16.
- ATP + Deoxyuridine -> ADP + DUMP + H+ in the cytosol. Deoxyuridine kinase (ATP:Deoxyuridine) (EC 2.7.1.145, 2.7.1.21), encoded by k141_86_122.
- DUMP + 5,10-Methylenetetrahydrofolate -> 7,8-Dihydrofolate + DTMP in the cytosol. Thymidylate synthase (EC 2.1.1.45), encoded by k141_110_17.
- ATP + DTMP <-> ADP + DTDP in the cytosol. DTMP kinase (EC 2.7.4.12, 2.7.4.13, 2.7.4.9), no gene assigned.
- ATP + DTDP <-> ADP + DTTP in the cytosol. Nucleoside-diphosphate kinase (ATP:dTDP) (EC 2.7.4.6), encoded by k141_150_21 or k141_21_7.
- DTTP + H2O -> DTMP + H+ + Diphosphate in the cytosol. Nucleoside triphosphate pyrophosphorylase (dttp) (EC 3.6.1.19, 3.6.1.9), encoded by k141_54_16 or k141_65_45.
- DTMP + H2O -> Phosphate + Thymidine in the cytosol. 5'-nucleotidase (dTMP) (EC 3.1.3.35, 3.1.3.5, 3.1.3.89), encoded by k141_32_12 or k141_66_16.
- ATP + Thymidine -> ADP + DTMP + H+ in the cytosol. Thymidine kinase (ATP:thymidine) (EC 2.7.1.145, 2.7.1.21), encoded by k141_86_122.
- ATP + DUMP <-> ADP + DUDP in the cytosol. Uridylate kinase (dUMP) (EC 2.7.4.13, 2.7.4.4, 2.7.4.9), encoded by k141_110_3 or k141_59_38 or k141_86_92.
- ATP + DUDP <-> ADP + DUTP in the cytosol. Nucleoside-diphosphate kinase (ATP:dUDP) (EC 2.7.4.6), encoded by k141_150_21 or k141_21_7.
- ATP + DCDP <-> ADP + DCTP in the cytosol. Nucleoside-diphosphate kinase (ATP:dCDP) (EC 2.7.4.6), encoded by k141_150_21 or k141_21_7.
- DCTP + H2O -> DCMP + H+ + Diphosphate in the cytosol. Nucleoside triphosphate pyrophosphorylase (dctp) (EC 3.6.1.12, 3.6.1.65, 3.6.1.9), encoded by k141_120_21 or k141_65_45.
- ATP + DCMP <-> ADP + DCDP in the cytosol. Cytidylate kinase (dCMP) (EC 2.7.4.13, 2.7.4.14, 2.7.4.25), encoded by k141_110_3.
- DCMP + H2O -> Deoxycytidine + Phosphate in the cytosol. 5'-nucleotidase (dCMP) (EC 3.1.3.5, 3.1.3.89), encoded by k141_32_12 or k141_66_16.
- Deoxycytidine + H2O + H+ -> Deoxyuridine + Ammonium in the cytosol. Deoxycytidine deaminase (EC 3.5.4.5), encoded by k141_140_31.
- CTP + Flavodoxin (reduced) - obsolete -> DCTP + Flavodoxin (oxidized) - obsolete + H2O in the cytosol. Ribonucleoside-triphosphate reductase (CTP) (flavodoxin), encoded by k141_51_49 or (k141_39_32 and k141_51_49) or (k141_51_49 and k141_59_114).
- CDP + Reduced thioredoxin -> DCDP + H2O + Oxidized thioredoxin in the cytosol. Ribonucleoside-diphosphate reductase (CDP) (EC 1.17.4.1), encoded by k141_22_10 or k141_40_30 or k141_59_155 or k141_86_10 or k141_86_68 or (k141_40_30 and k141_59_155) or (k141_40_30 and k141_86_68).
- 2 GTP -> Cyclic diguanosine monophosphate + 2 Diphosphate in the cytosol. Diguanylate cyclase, encoded by k141_107_22 or k141_111_237 or k141_14_9 or k141_155_12 or k141_41_2.
- GTP + 2 H2O -> GMP + 2 H+ + 2 Phosphate in the cytosol. GTP diphosphohydrolase (EC 3.6.1.5), encoded by k141_66_10.
- GTP + H2O + H+ -> Ammonium + XTP in the cytosol. GTP amine hydrolysis (spontaneous), spontaneous (no gene).
- H2O + XTP -> H+ + Diphosphate + Xanthosine 5'-phosphate in the cytosol. Nucleoside triphosphate pyrophosphorylase (xtp) (EC 3.6.1.-, 3.6.1.66), encoded by k141_107_55 or k141_65_45.
- GTP -> 3',5'-Cyclic GMP + Diphosphate in the cytosol. Guanylate cyclase (EC 4.6.1.1, 4.6.1.2), encoded by k141_39_39.
- 3',5'-Cyclic GMP + H2O -> GMP + H+ in the cytosol. 3',5'-cyclic-nucleotide phosphodiesterase (EC 3.1.4.17, 3.1.4.35), encoded by k141_121_98.
- 5-Phosphoguanylyl(3->5)guanosine + H2O -> 2 GMP + H+ in the cytosol. Linear diguanylate phosphodiesterase, no gene assigned.
- ATP + GDP <-> ADP + GTP in the cytosol. Nucleoside-diphosphate kinase (ATP:GDP) (EC 2.7.4.6), encoded by k141_150_21 or k141_21_7.
- ATP + UDP <-> ADP + UTP in the cytosol. Nucleoside-diphosphate kinase (ATP:UDP) (EC 2.7.4.6), encoded by k141_150_21 or k141_21_7.
- H2O + UTP -> H+ + Diphosphate + UMP in the cytosol. Nucleoside triphosphate pyrophosphorylase (utp) (EC 3.6.1.8, 3.6.1.9), encoded by k141_54_16 or k141_65_45.
- Reduced thioredoxin + UTP -> DUTP + H2O + Oxidized thioredoxin in the cytosol. Ribonucleoside triphosphate reductase  UTP (EC 1.17.4.2), encoded by k141_51_49 or k141_86_68.
- Flavodoxin (reduced) - obsolete + UTP -> DUTP + Flavodoxin (oxidized) - obsolete + H2O in the cytosol. Ribonucleoside-triphosphate reductase (UTP) (flavodoxin), encoded by k141_51_49 or (k141_39_32 and k141_51_49) or (k141_51_49 and k141_59_114).
- ATP + H+ + Nicotinate D-ribonucleotide <-> Deamino-NAD+ + Diphosphate in the cytosol. Nicotinate-nucleotide adenylyltransferase (EC 2.7.7.1, 2.7.7.18), encoded by k141_51_32.
- H2O + Xanthosine 5'-phosphate -> Phosphate + Xanthosine in the periplasm. 5'-nucleotidase (XMP) (EC 3.1.3.5), encoded by k141_32_12.
- DIMP C10H12N4O7P + H2O -> Deoxyinosine + Phosphate in the periplasm. 5'-nucleotidase (dIMP) (periplasm), encoded by k141_32_12.
- DUMP + H2O -> Deoxyuridine + Phosphate in the periplasm. 5'-nucleotidase (dUMP) (EC 3.1.3.5, 3.1.3.89), encoded by k141_32_12.
- H2O + UMP -> Phosphate + Uridine in the periplasm. 5'-nucleotidase (UMP) (EC 3.1.3.5), encoded by k141_107_62 or k141_32_12.
- DCMP + H2O -> Deoxycytidine + Phosphate in the periplasm. 5'-nucleotidase (dCMP) (EC 3.1.3.5, 3.1.3.89), encoded by k141_32_12.
- CMP + H2O -> Cytidine + Phosphate in the cytosol. 5'-nucleotidase (CMP) (EC 3.1.3.5, 3.1.3.91), encoded by k141_32_12 or k141_66_16.
- ATP + Cytidine -> ADP + CMP + H+ in the cytosol. ATP:cytidine 5'-phosphotransferase (EC 2.7.1.213, 2.7.1.48), encoded by k141_32_42 or k141_59_194.
- Cytidine + GTP -> CMP + GDP + H+ in the cytosol. Cytidine kinase (GTP) (EC 2.7.1.213, 2.7.1.48), encoded by k141_32_42 or k141_59_194.
- DTMP + H2O -> Phosphate + Thymidine in the periplasm. 5'-nucleotidase (dTMP) (EC 3.1.3.35, 3.1.3.5, 3.1.3.89), encoded by k141_32_12.
- DAMP + H2O -> Deoxyadenosine + Phosphate in the periplasm. 5'-nucleotidase (dAMP) (EC 3.1.3.5, 3.1.3.89), encoded by k141_32_12.
- AMP + H2O -> Adenosine + Phosphate in the cytosol. 5'-nucleotidase (AMP) (EC 3.1.3.5), encoded by k141_32_12 or k141_66_16.
- Adenosine + H2O + H+ -> Inosine + Ammonium in the cytosol. Adenosine deaminase (EC 3.5.4.4), encoded by k141_86_84.
- Adenosine + ATP -> ADP + AMP + H+ in the cytosol. Adenosine kinase (EC 2.7.1.20, 2.7.1.74), encoded by k141_109_40 or k141_21_7.
- DGMP + H2O -> Deoxyguanosine + Phosphate in the periplasm. 5'-nucleotidase (dGMP) (EC 3.1.3.5, 3.1.3.89), encoded by k141_32_12.
- GTP + H2O -> GDP + H+ + Phosphate in the cytosol. Nucleoside-triphosphatase (GTP) (EC 3.6.1.15, 3.6.1.5, 3.6.5.1, 3.6.5.2, 3.6.5.3, 3.6.5.4, 3.6.5.5, 3.6.5.6), encoded by k141_137_25 or k141_60_51 or k141_66_46 or k141_86_102 or k141_86_110 or (k141_107_55 and k141_60_51 and k141_60_63 and k141_86_32).
- GTP + H2O -> GMP + H+ + Diphosphate in the cytosol. Nucleoside triphosphate pyrophosphorylase (gtp) (EC 3.6.1.-, 3.6.1.8, 3.6.1.9), encoded by k141_109_78 or k141_65_45.
- ATP + H2O -> AMP + H+ + Diphosphate in the cytosol. Nucleoside triphosphate pyrophosphorylase (atp) (EC 3.6.1.8, 3.6.1.9), encoded by k141_65_45.
- GTP + H2O -> Guanosine + Inorganic triphosphate in the cytosol. Nucleoside triphosphate tripolyhydrolase, encoded by k141_137_69.
- H+ + Phosphoenolpyruvate + UDP -> Pyruvate + UTP in the cytosol. Pyruvate kinase(2) (EC 2.7.1.40), encoded by k141_26_34.
- GDP + H+ + Phosphoenolpyruvate -> GTP + Pyruvate in the cytosol. Pyruvate kinase(3) (EC 2.7.1.40), encoded by k141_26_34.
- ADP + Reduced thioredoxin -> DADP + H2O + Oxidized thioredoxin in the cytosol. Ribonucleoside-diphosphate reductase (ADP) (EC 1.17.4.1), encoded by k141_22_10 or k141_40_30 or k141_59_155 or k141_86_10 or k141_86_68 or (k141_40_30 and k141_59_155) or (k141_40_30 and k141_86_68).
- ATP + DAMP <-> ADP + DADP in the cytosol. Deoxyadenylate kinase (EC 2.7.4.11, 2.7.4.13, 2.7.4.3), encoded by k141_21_7.
- ATP + DADP <-> ADP + DATP in the cytosol. Nucleoside-diphosphate kinase (ATP:dADP) (EC 2.7.4.6), encoded by k141_150_21 or k141_21_7.
- DATP + H2O + H+ -> DITP(4-) + Ammonium in the cytosol. DATP amine hydrolysis (spontaneous), spontaneous (no gene).
- DITP(4-) + H2O -> DIMP C10H12N4O7P + H+ + Diphosphate in the cytosol. Nucleoside triphosphate pyrophosphorylase (ditp) (EC 3.6.1.-, 3.6.1.66), encoded by k141_107_55 or k141_65_45.
- DIMP C10H12N4O7P + H2O -> Deoxyinosine + Phosphate in the cytosol. 5'-nucleotidase (dIMP), encoded by k141_66_16.
- DATP + H2O -> DAMP + H+ + Diphosphate in the cytosol. Nucleoside triphosphate pyrophosphorylase (datp) (EC 3.6.1.19, 3.6.1.9), encoded by k141_65_45.
- DAMP + H2O -> Deoxyadenosine + Phosphate in the cytosol. 5'-nucleotidase (dAMP) (EC 3.1.3.5, 3.1.3.89), encoded by k141_32_12 or k141_66_16.
- Deoxyadenosine + H2O + H+ -> Deoxyinosine + Ammonium in the cytosol. Deoxyadenosine deaminase (EC 3.5.4.4), encoded by k141_86_84.
- GDP + Reduced thioredoxin -> DGDP + H2O + Oxidized thioredoxin in the cytosol. Ribonucleoside-diphosphate reductase (GDP) (EC 1.17.4.1), encoded by k141_22_10 or k141_40_30 or k141_59_155 or k141_86_10 or k141_86_68 or (k141_40_30 and k141_59_155) or (k141_40_30 and k141_86_68).
- ATP + DGMP <-> ADP + DGDP in the cytosol. Deoxyguanylate kinase (dGMP:ATP) (EC 2.7.4.12, 2.7.4.13, 2.7.4.8), encoded by k141_51_33.
- ATP + DGDP <-> ADP + DGTP in the cytosol. Nucleoside-diphosphate kinase (ATP:dGDP) (EC 2.7.4.6), encoded by k141_150_21 or k141_21_7.
- DGTP + H2O -> DGMP + H+ + Diphosphate in the cytosol. Nucleoside triphosphate pyrophosphorylase (dgtp) (EC 3.6.1.-, 3.6.1.19, 3.6.1.9), encoded by k141_109_78 or k141_65_45.
- DGMP + H2O -> Deoxyguanosine + Phosphate in the cytosol. 5'-nucleotidase (dGMP) (EC 3.1.3.5, 3.1.3.89), encoded by k141_32_12 or k141_66_16.
- DGTP + H2O -> Deoxyguanosine + Inorganic triphosphate in the cytosol. Nucleoside triphosphate tripolyhydrolase (EC 3.1.5.1), encoded by k141_137_69.
- Reduced thioredoxin + UDP -> DUDP + H2O + Oxidized thioredoxin in the cytosol. Ribonucleoside-diphosphate reductase (UDP) (EC 1.17.4.1), encoded by k141_22_10 or k141_40_30 or k141_59_155 or k141_86_10 or k141_86_68 or (k141_40_30 and k141_59_155) or (k141_40_30 and k141_86_68).
- ATP + Reduced thioredoxin -> DATP + H2O + Oxidized thioredoxin in the cytosol. Ribonucleoside triphosphate reductase  ATP (EC 1.17.4.2), encoded by k141_51_49 or k141_86_68.
- ATP + Flavodoxin (reduced) - obsolete -> DATP + Flavodoxin (oxidized) - obsolete + H2O in the cytosol. Ribonucleoside-triphosphate reductase (ATP) (flavodoxin), encoded by k141_51_49 or (k141_39_32 and k141_51_49) or (k141_51_49 and k141_59_114).
- GTP + Reduced thioredoxin -> DGTP + H2O + Oxidized thioredoxin in the cytosol. Ribonucleoside triphosphate reductase  GTP (EC 1.17.4.2), encoded by k141_51_49 or k141_86_68.
- Flavodoxin (reduced) - obsolete + GTP -> DGTP + Flavodoxin (oxidized) - obsolete + H2O in the cytosol. Ribonucleoside-triphosphate reductase (GTP) (flavodoxin), encoded by k141_51_49 or (k141_39_32 and k141_51_49) or (k141_51_49 and k141_59_114).

Genes: k141_107_62, k141_66_16, k141_86_84, k141_21_7, k141_109_40, k141_109_78, k141_111_170, k141_145_42, k141_21_6, k141_59_13, k141_42_10, k141_146_73, k141_149_16, k141_32_42, k141_59_194, k141_110_3, k141_140_45, k141_140_31, k141_51_33, k141_107_22, k141_111_237, k141_14_9, k141_155_12, k141_41_2, k141_140_47, k141_86_122, k141_116_15, k141_69_37, k141_137_79, k141_65_45, k141_66_10, k141_39_39, k141_59_108, k141_150_21, k141_51_32, k141_32_12, k141_86_102, k141_137_25, k141_60_51, k141_66_46, k141_86_110, k141_107_55, k141_60_63, k141_86_32, k141_120_21, k141_54_16, k141_137_69, k141_121_98, k141_26_34, k141_22_10, k141_40_30, k141_59_155, k141_86_10, k141_86_68, k141_51_49, k141_39_32, k141_59_114, k141_110_17, k141_86_92, k141_109_30, k141_59_38